One subsystem of bin_041 (David-Lee86/min-com-choc), a genome-scale metabolic model of an organism or community that the file does not name: 7 reactions and 3 genes.

- myo-inositol + NAD+ -> scyllo-inosose + NADH + H+ in the cytosol. myo-Inositol:NAD+ 2-oxidoreductase, encoded by (bin_041_contig872_720_1406_+) or (bin_041_contig872_548_889_+).
- scyllo-inosose -> H2O + 3D-(3,5/4)-trihydroxycyclohexane-1,2-dione in the cytosol. 2,4,6/3,5-Pentahydroxycyclohexanone hydro-lyase, no gene assigned.
- 3D-(3,5/4)-trihydroxycyclohexane-1,2-dione + H2O -> 5-deoxy-D-glucuronate + H+ in the cytosol. rxn12147, no gene assigned.
- 5-deoxy-D-glucuronate <-> 5-dehydro-2-deoxy-D-gluconate in the cytosol. 5-deoxy-D-glucuronate aldose-ketose-isomerase, no gene assigned.
- 5-dehydro-2-deoxy-D-gluconate + ATP -> H+ + 5-dehydro-2-deoxy-D-gluconate 6-phosphate + ADP in the cytosol. ATP:5-dehydro-2-deoxy-D-gluconate 6-phosphotransferase, no gene assigned.
- 5-dehydro-2-deoxy-D-gluconate 6-phosphate -> 3-oxopropanoate + glycerone phosphate in the cytosol. 5-Dehydro-2-deoxy-D-glyconate-6-phosphate, no gene assigned.
- 3-oxopropanoate + coenzyme A + NAD+ -> acetyl-CoA + CO2 + NADH in the cytosol. 3-Oxopropanoate:NAD+ oxidoreductase (decarboxylating,, encoded by bin_041_contig36_957_2450_+.

Subsystem: myo-inositol degradation I